16bestgem Ectocarpus sp6 SP: 5-aminoimidazole ribonucleotide biosynthesis I
Organism: Ectocarpus
5 reactions and 20 genes.

reaction | equation | compartment | EC | gene rule | PMID
GLYRIBONUCSYN-RXN: 5-Phospho-D-ribosylamine:glycine ligase (ADP-forming) | 5-phospho-β-D-ribosylamine + ATP + glycine → H+ + ADP + phosphate + N1-(5-phospho-β-D-ribosyl)glycinamide | cytosol | - | (Ecto_sp6_S_contig8_17014_1) or (Ecto_sp6_S_contig20_6210_1) or (Ecto_sp6_S_contig45_12445_1) | -
GART-RXN: 10-Formyltetrahydrofolate:5'-phosphoribosylglycinamide | an N10-formyltetrahydrofolate + N1-(5-phospho-β-D-ribosyl)glycinamide ⇌ a tetrahydrofolate + N2-formyl-N1-(5-phospho-β-D-ribosyl)glycinamide + H+ | cytosol | - | Ecto_sp6_S_contig20_6210_1 | -
FGAMSYN-RXN: 5'-Phosphoribosylformylglycinamide:L-glutamine amido-ligase | N2-formyl-N1-(5-phospho-β-D-ribosyl)glycinamide + ATP + L-glutamine + H2O → H+ + L-glutamate + ADP + phosphate + 2-(formamido)-N1-(5-phospho-β-D-ribosyl)acetamidine | cytosol | - | (Ecto_sp6_S_contig347_10274_1 and Ecto_sp6_S_contig7_15958_1) or (Ecto_sp6_S_contig347_10274_1 and Ecto_sp6_S_contig347_10275_1 and Ecto_sp6_S_contig7_15958_1) or (Ecto_sp6_S_contig15_4190_1 and Ecto_sp6_S_contig51_13662_1) or (Ecto_sp6_S_contig133_3155_1) or (Ecto_sp6_S_contig347_10275_1) or (Ecto_sp6_S_contig7_15958_1) or (Ecto_sp6_S_contig347_10274_1) | -
AIRS-RXN: 2-(Formamido)-N1-(5-phosphoribosyl)acetamidine cyclo-ligase | ATP + 2-(formamido)-N1-(5-phospho-β-D-ribosyl)acetamidine → H+ + ADP + phosphate + 5-amino-1-(5-phospho-β-D-ribosyl)imidazole | cytosol | - | (Ecto_sp6_S_contig8_17014_1) or (Ecto_sp6_S_contig45_12445_1) or (Ecto_sp6_S_contig20_6210_1) | -
PRPPAMIDOTRANS-RXN: 5-Phosphoribosylamine:pyrophosphate phosphoribosyltransferase | 5-phospho-β-D-ribosylamine + diphosphate + L-glutamate ⇌ 5-phospho-α-D-ribose 1-diphosphate + L-glutamine + H2O | cytosol | - | (Ecto_sp6_S_contig84_17576_1) or (Ecto_sp6_S_contig35_10367_1) or (Ecto_sp6_S_contig51_13644_1) or (Ecto_sp6_S_contig89_17928_1) or (Ecto_sp6_S_contig89_17935_1 and Ecto_sp6_S_contig89_17964_1 and Ecto_sp6_S_contig89_17970_1 and Ecto_sp6_S_contig89_17937_1 and Ecto_sp6_S_contig89_17929_1) or (Ecto_sp6_S_contig35_10367_1 and Ecto_sp6_S_contig51_13644_1) or (Ecto_sp6_S_contig89_17937_1) or (Ecto_sp6_S_contig89_17970_1) or (Ecto_sp6_S_contig89_17935_1) or (Ecto_sp6_S_contig41_11919_1) or (Ecto_sp6_S_contig41_11911_1) or (Ecto_sp6_S_contig89_17929_1) | -